One subsystem of AGORA 1.03 Barnesiella intestinihominis YIT 11860, a genome-scale metabolic model of Barnesiella intestinihominis YIT 11860: 3 reactions and 2 genes.

reaction | equation | compartment | EC | gene rule | PMID
Aminobutyraldehyde Dehydrogenase | 4-Aminobutanal + H2O + NAD+ → 4-Aminobutanoate + 2 H+ + NADH | cytosol | 1.2.1.-, 1.2.1.19, 1.2.1.3 | g.27473.CDS.1075 | -
4-Aminobutyraldehyde:nad[c]+ oxidoreductase | 4-Aminobutanal + H2O + NADP+ ⇌ 4-Aminobutanoate + 2 H+ + NADPH | cytosol | - | g.27473.CDS.1075 | -
Aspartate 1-Decarboxylase | L-aspartate(1-) + H+ → beta-alanine + CO2 | cytosol | 4.1.1.11, 4.1.1.15 | g.27473.CDS.1102 | -

Genes: g.27473.CDS.1075, g.27473.CDS.1102

Subsystem: beta-Alanine metabolism